One subsystem of AGORA2 Streptococcus agalactiae CCUG 44074, a genome-scale metabolic model of Streptococcus agalactiae CCUG 44074, version 2.01: 8 reactions and 8 genes.

1. Alanine Racemase, EC 5.1.1.1
   L-alanine ⇌ D-alanine  (cytosol)
   Genes: 1105262.3.435.peg

2. D-alanine--D-alanine ligase (EC 6.3.2.4)
   2 D-alanine + ATP → ADP + D-Alanyl-D-alanine + H+ + phosphate  (cytosol)

3. N-Acetyl-L-Aspartate Amidohydrolase, EC 3.5.1.15
   N-acetyl-L-aspartate(2-) + H2O → Acetate + L-aspartate  (cytosol)
   Genes: SAG0069_RS118410

4. argininosuccinate synthase, reversible, EC 6.3.4.5
   L-aspartate + ATP + L-citrulline ⇌ AMP + N(omega)-(L-Arginino)succinate + H+ + Diphosphate  (cytosol)
   Genes: 1105262.3.1597_23.peg

5. Argininosuccinate Lyase, EC 4.3.2.1
   N(omega)-(L-Arginino)succinate ⇌ L-arginine + Fumarate  (cytosol)
   Genes: 1105262.3.1598_26.peg or 1105262.3.39_25.peg

6. asparagine synthetase, EC 6.3.1.1
   L-aspartate + ATP + Ammonium → AMP + L-asparagine + H+ + Diphosphate  (cytosol)
   Genes: 1105262.3.1140.peg

7. L-Asparagine Amidohydrolase / Cyanoamino Acid Metabolism / Nitrogen Metabolism Ec:3.5.1.1 Ec:3.5.1.38
   L-asparagine + H2O → L-aspartate + Ammonium  (cytosol)
   Genes: 1105262.3.430_15.peg

8. Aspartate Transaminase, EC 2.6.1.1
   2-Oxoglutarate + L-aspartate ⇌ L-glutamate + Oxaloacetate  (cytosol)
   Genes: 1105262.3.1066.peg

Subsystem: Alanine and aspartate metabolism